# De Novo Triacylglycerol Biosynthesis TG(a-21:0/i-20:0/a-13:0) (SMP0038632, PW039536)

Organism: Homo sapiens
Category: Metabolic

## Summary
A triglyceride (TG, triacylglycerol, TAG, or triacylglyceride) is an ester derived from glycerol and three fatty acids. Triglycerides are the main constituents of body fat in humans and other animals, as well as vegetable fat. They are also present in the blood to enable the bidirectional transference of adipose fat and blood glucose from the liver, and are a major component of human skin oils. (Wikipedia) De novo biosynthesis of triglycerides is also known as the phosphatidic acid pathway, and it is mainly associated with the liver and adipose tissue. All membrane-localized enzymes are coloured dark green in the image. First, dihydroxyacetone phosphate (or glycerone phosphate) from glycolysis is used by the cytosolic enzyme glycerol-3-phosphate dehydrogenase [NAD(+)] to synthesize sn-glycerol 3-phosphate. Second, the mitochondrial outer membrane enzyme glycerol-3-phosphate acyltransferase esterifies an acyl-group to the sn-1 position of sn-glycerol 3-phosphate to form 1-acyl-sn-glycerol 3-phosphate (lysophosphatidic acid or LPA). The next three steps are localized to the endoplasmic reticulum membrane. The enzyme 1-acyl-sn-glycerol-3-phosphate acyltransferase converts LPA into phosphatidic acid (1,2-diacyl-sn-glycerol 3-phosphate) by esterifying an acyl-group to the sn-2 position of the glycerol backbone. Next, magnesium-dependent phosphatidate phosphatase catalyzes the conversion of phosphatidic acid into diacylglycerol. Last, the enzyme diacylglycerol O-acyltransferase synthesizes triacylglycerol from diacylglycerol and a fatty acyl-CoA.

## Proteins
Glycerol-3-phosphate acyltransferase 1, mitochondrial (GPAM, Q9HCL2); Glycerol-3-phosphate dehydrogenase [NAD(+)], cytoplasmic (GPD1, P21695); 1-acyl-sn-glycerol-3-phosphate acyltransferase alpha (AGPAT1, Q99943); Diacylglycerol O-acyltransferase 1 (DGAT1, O75907); Phosphatidate phosphatase LPIN1 (LPIN1, Q14693)

## Metabolites
Anteisoheneicosanoyl-CoA; Anteisotridecanoyl-CoA; Coenzyme A; DG(a-21:0/i-20:0/0:0); Dihydroxyacetone phosphate; Glycerol 3-phosphate; Hydrogen Ion; Isoeicosanoyl-CoA; LPA(a-21:0/0:0); NAD; NADH; PA(a-21:0/i-20:0); Phosphate; TG(a-21:0/i-20:0/a-13:0); Water

## Reactions
1. NADH + Dihydroxyacetone phosphate + Hydrogen Ion => NAD + Glycerol 3-phosphate; enzyme: Glycerol-3-phosphate dehydrogenase [NAD(+)], cytoplasmic (GPD1)
2. Anteisoheneicosanoyl-CoA + Glycerol 3-phosphate => Coenzyme A + LPA(a-21:0/0:0); enzyme: Glycerol-3-phosphate acyltransferase 1, mitochondrial (GPAM)
3. LPA(a-21:0/0:0) + Isoeicosanoyl-CoA => Coenzyme A + PA(a-21:0/i-20:0); enzyme: 1-acyl-sn-glycerol-3-phosphate acyltransferase alpha (AGPAT1)
4. Water + PA(a-21:0/i-20:0) => DG(a-21:0/i-20:0/0:0) + Phosphate; enzyme: Phosphatidate phosphatase LPIN1 (LPIN1)
5. DG(a-21:0/i-20:0/0:0) + Anteisotridecanoyl-CoA => Coenzyme A + TG(a-21:0/i-20:0/a-13:0); enzyme: Diacylglycerol O-acyltransferase 1 (DGAT1)

## Linked pathways
Glycolysis via Dihydroxyacetone phosphate

## References
PMID 18238778, PMID 21873652, PMID 16214399, PMID 8944226, PMID 24549054, PMID 7772607, PMID 14702039, PMID 17974005